De Novo Triacylglycerol Biosynthesis TG(24:0/15:0/22:2(13Z,16Z)) (SMP0169924)

Organism: Rattus norvegicus
Category: Metabolite Pathway / Metabolic
Propagated by homology from SMP0020105

Summary:
A triglyceride (TG, triacylglycerol, TAG, or triacylglyceride) is an ester derived from glycerol and three fatty acids. Triglycerides are the main constituents of body fat in humans and other animals, as well as vegetable fat. They are also present in the blood to enable the bidirectional transference of adipose fat and blood glucose from the liver, and are a major component of human skin oils. (Wikipedia) De novo biosynthesis of triglycerides is also known as the phosphatidic acid pathway, and it is mainly associated with the liver and adipose tissue. All membrane-localized enzymes are coloured dark green in the image. First, dihydroxyacetone phosphate (or glycerone phosphate) from glycolysis is used by the cytosolic enzyme glycerol-3-phosphate dehydrogenase [NAD(+)] to synthesize sn-glycerol 3-phosphate. Second, the mitochondrial outer membrane enzyme glycerol-3-phosphate acyltransferase esterifies an acyl-group to the sn-1 position of sn-glycerol 3-phosphate to form 1-acyl-sn-glycerol 3-phosphate (lysophosphatidic acid or LPA). The next three steps are localized to the endoplasmic reticulum membrane. The enzyme 1-acyl-sn-glycerol-3-phosphate acyltransferase converts LPA into phosphatidic acid (1,2-diacyl-sn-glycerol 3-phosphate) by esterifying an acyl-group to the sn-2 position of the glycerol backbone. Next, magnesium-dependent phosphatidate phosphatase catalyzes the conversion of phosphatidic acid into diacylglycerol. Last, the enzyme diacylglycerol O-acyltransferase synthesizes triacylglycerol from diacylglycerol and a fatty acyl-CoA.

Proteins:
Glycerol-3-phosphate dehydrogenase [NAD(+)], cytoplasmic (Gpd1, Q5I0F4)

Metabolites:
Coenzyme A; DG(24:0/15:0/0:0); Dihydroxyacetone phosphate; Docosadienoyl-CoA; Glycerol 3-phosphate; Hydrogen Ion; LysoPA(24:0/0:0); NAD; NADH; PA(24:0/15:0); Pentadecanoyl-CoA; Phosphate; Tetracosanoyl-CoA  ; TG(24:0/15:0/22:2(13Z,16Z)); Water

Reactions among these elements:
1. Dihydroxyacetone phosphate + NADH => Glycerol 3-phosphate + NAD; catalyst: Glycerol-3-phosphate dehydrogenase [NAD(+)], cytoplasmic
2. Tetracosanoyl-CoA   + Glycerol 3-phosphate => Coenzyme A + LysoPA(24:0/0:0); catalyst: Glycerol-3-phosphate acyltransferase (Gpat2)
3. LysoPA(24:0/0:0) + Pentadecanoyl-CoA => Coenzyme A + PA(24:0/15:0); catalyst: 1-Acyl-sn-glycerol-3-phosphate acyltransferase
4. PA(24:0/15:0) + Water => DG(24:0/15:0/0:0) + Phosphate; catalyst: Phosphatidate phosphatase
5. DG(24:0/15:0/0:0) + Docosadienoyl-CoA => TG(24:0/15:0/22:2(13Z,16Z)) + Coenzyme A; catalyst: Diacylglycerol O-acyltransferase

References:
PMID 15057822, PMID 22673903